A KEGG organism pathway
Organism: Microbacterium sp. PAMC 28756 (Prokaryotes > Bacteria > Actinomycetota > Microbacterium)
Derived from the reference map by orthology, which does not show that the pathway is active here.

## Reaction sequence 1
1. D-Galactose <=> alpha-D-Galactose (R10619, EC 5.1.3.3). Catalysed by aldose 1-epimerase: AXH82_08885.
2. alpha-D-Galactose => alpha-D-Galactose 1-phosphate. ATP + alpha-D-Galactose <=> ADP + alpha-D-Galactose 1-phosphate (R01092, EC 2.7.1.6). Catalysed by galactokinase: AXH82_04115.
3. alpha-D-Galactose 1-phosphate + UDP-glucose <=> UDP-alpha-D-galactose + D-Glucose 1-phosphate. UDP-glucose + alpha-D-Galactose 1-phosphate <=> D-Glucose 1-phosphate + UDP-alpha-D-galactose (R00955, EC 2.7.7.12). Catalysed by UDPglucose--hexose-1-phosphate uridylyltransferase: AXH82_04110.
4. UDP-alpha-D-galactose <=> UDP-glucose. UDP-glucose <=> UDP-alpha-D-galactose (R00291, EC 5.1.3.2). Catalysed by UDP-glucose 4-epimerase: AXH82_04120, AXH82_12565.

## Further reactions
UDP-alpha-D-galactose <=> UDP-alpha-D-galactofuranose (R00505, EC 5.4.99.9). Catalysed by UDP-galactopyranose mutase: AXH82_12535.
D-Tagatose 6-phosphate <=> D-Tagatose 1,6-bisphosphate. D-Tagatose 6-phosphate + ATP <=> D-Tagatose 1,6-bisphosphate + ADP (R03236, EC 2.7.1.11). Catalysed by ATP-dependent phosphofructokinase / diphosphate-dependent phosphofructokinase: AXH82_13380.
alpha-D-Glucose <=> alpha-D-Glucose 6-phosphate. ATP + alpha-D-Glucose <=> ADP + alpha-D-Glucose 6-phosphate (R01786, EC 2.7.1.2). Catalysed by glucokinase: AXH82_04925; glucokinase: AXH82_13835, AXH82_11075, AXH82_07500, AXH82_06080, AXH82_08160.
Galactan => D-Galactose. Galactan + H2O <=> D-Galactose + Galactan (R01105, EC 3.2.1.23). Catalysed by beta-galactosidase: AXH82_08765.
Sucrose => D-Glucose + D-Fructose. Sucrose + H2O <=> D-Fructose + D-Glucose (R00801, EC 3.2.1.20). Catalysed by alpha-glucosidase: AXH82_05840, AXH82_08555.
D-Glucose 1-phosphate <=> UDP-glucose. UTP + D-Glucose 1-phosphate <=> Diphosphate + UDP-glucose (R00289, EC 2.7.7.9). Catalysed by UTP--glucose-1-phosphate uridylyltransferase: AXH82_01350.
D-Glucose 1-phosphate <=> alpha-D-Glucose 6-phosphate (R00959, EC 5.4.2.2). Catalysed by phosphoglucomutase: AXH82_04035.

This pathway is Galactose metabolism - Microbacterium sp. PAMC 28756.
KEGG pathway mip00052
Class: Metabolism > Carbohydrate metabolism

## Modules complete in this genome
Galactose degradation, Leloir pathway, galactose => alpha-D-glucose-1P (M00632)
UDP-Gal biosynthesis, Gal => UDP-Gal (M00554)
UDP-Galf biosynthesis, UDP-Glc => UDP-Galf (M01004)
